Transport, extracellular in an organism or community that the file does not name
Subsystem of SRR9220394.asm1 (Gibbons-Lab/2021_microbiome_course_data), a genome-scale metabolic model of an organism or community that the file does not name. It holds 55 reactions and 55 genes.
The model file names no subsystems; reactions are grouped by the subsystem or pathway that their identifiers have in BiGG, VMH, KEGG or MetaCyc, so a group may be only a fragment of its pathway.

reaction | equation | compartment | EC | gene rule | PMID
12PPDRte: Assumed Passive Diffusion into Extracellular Space | (R)-Propane-1,2-diol [cytosol] ⇌ (R)-Propane-1,2-diol [extracellular space] | several | - | - | -
ABTt: L arabinitol transport via passive diffusion | L Arabinitol [extracellular space] ⇌ L Arabinitol [cytosol] | several | - | - | -
ABUTt2r: 4 aminobutyrate reversible transport in via proton symport | 4-Aminobutanoate [extracellular space] + H+ [extracellular space] → 4-Aminobutanoate [cytosol] + H+ [cytosol] | several | - | k141_146_46 | -
ACALDt: Acetaldehyde reversible transport | Acetaldehyde [extracellular space] ⇌ Acetaldehyde [cytosol] | several | - | none (spontaneous) | -
ACMANApts: N-acetyl-D-mannosamine transport via PTS | N-Acetyl-D-mannosamine [extracellular space] + Phosphoenolpyruvate [cytosol] → N-Acetyl-D-mannosamine 6-phosphate [cytosol] + Pyruvate [cytosol] | several | - | k141_146_5 or (k141_522_53 and k141_522_54) | -
ACNAMt2: N-acetylneuraminate proton symport | N-Acetylneuraminate [extracellular space] + H+ [extracellular space] → N-Acetylneuraminate [cytosol] + H+ [cytosol] | several | - | k141_175_128 | -
ALAt2r: L alanine reversible transport via proton symport | L-Alanine [extracellular space] + H+ [extracellular space] → L-Alanine [cytosol] + H+ [cytosol] | several | - | k141_281_19 | -
ALAt4: Alanine-Sodium symporter | L-Alanine [extracellular space] + Sodium [extracellular space] → L-Alanine [cytosol] + Sodium [cytosol] | several | - | k141_281_19 or k141_35_7 | -
ARGt2r: L arganine reversible transport via proton symport | L-Arginine [extracellular space] + H+ [extracellular space] → L-Arginine [cytosol] + H+ [cytosol] | several | - | k141_35_7 | -
ARGt5r: ARGtiDF | L-Arginine [extracellular space] ⇌ L-Arginine [cytosol] | several | - | k141_35_7 | -
BZt: Benzoate transport (diffusion) | Benzoate [extracellular space] ⇌ Benzoate [cytosol] | several | - | none (spontaneous) | -
CAATPS | ATP [cytosol] + 2 Calcium [cytosol] + H2O [cytosol] → ADP [cytosol] + 2 Calcium [extracellular space] + H+ [extracellular space] + Phosphate [cytosol] | several | - | k141_175_102 | -
CITt2r: Citrate reversible transport via symport | Citrate [extracellular space] + H+ [extracellular space] → Citrate [cytosol] + H+ [cytosol] | several | - | k141_209_36 or k141_463_68 | -
CITt4_1: Citrate transport via sodium symport | Citrate [extracellular space] + Sodium [extracellular space] → Citrate [cytosol] + Sodium [cytosol] | several | - | k141_463_68 | -
CO2t: CO2 transporter via diffusion | CO2 [extracellular space] ⇌ CO2 [cytosol] | several | - | k141_1021_82 (can also be spontaneous) | -
CYSt2r: L cysteine reversible transport via proton symport | L-Cysteine [extracellular space] + H+ [extracellular space] → L-Cysteine [cytosol] + H+ [cytosol] | several | - | k141_571_35 | -
CYTDt4: Cytidine transport in via sodium symport | Cytidine [extracellular space] + Sodium [extracellular space] → Cytidine [cytosol] + Sodium [cytosol] | several | - | k141_556_32 | -
DADNt2: Deoxyadenosine transport in via proton symport | Deoxyadenosine [extracellular space] + H+ [extracellular space] → Deoxyadenosine [cytosol] + H+ [cytosol] | several | - | k141_556_32 | -
DCYTt2: Deoxycytidine transport in via proton symport | Deoxycytidine [extracellular space] + H+ [extracellular space] → Deoxycytidine [cytosol] + H+ [cytosol] | several | - | k141_556_32 | -
DGSNt2: Deoxyguanosine transport in via proton symport | Deoxyguanosine [extracellular space] + H+ [extracellular space] → Deoxyguanosine [cytosol] + H+ [cytosol] | several | - | k141_556_32 | -
DINSt2: Deoxyinosine transport in via proton symport | Deoxyinosine [extracellular space] + H+ [extracellular space] → Deoxyinosine [cytosol] + H+ [cytosol] | several | - | k141_556_32 | -
DRIBabc: Deoxyribose transport via ABC system | ATP [cytosol] + Deoxyribose [extracellular space] + H2O [cytosol] → ADP [cytosol] + Deoxyribose [cytosol] + H+ [cytosol] + Phosphate [cytosol] | several | - | k141_158_18 or (k141_1262_19 and k141_158_18 and k141_175_129) | -
DURIt2: Deoxyuridine transport in via proton symport | Deoxyuridine [extracellular space] + H+ [extracellular space] → Deoxyuridine [cytosol] + H+ [cytosol] | several | - | k141_556_32 | -
ETHAt: Ethanolamine transport via diffusion  extracellular | Ethanolamine [extracellular space] ⇌ Ethanolamine [cytosol] | several | - | - | -
FE2t: Iron  II  transport | Fe2+ [extracellular space] → Fe2+ [cytosol] | several | - | k141_1021_67 or k141_1021_72 or k141_1021_73 or k141_172_22 or k141_456_1 or k141_860_21 | -
FORt: Formate transport via diffusion | Formate [cytosol] → Formate [extracellular space] | several | - | k141_1287_70 | -
FRUpts2: Fructose transport via PEP:Pyr PTS (f6p generating) | D-Fructose [extracellular space] + Phosphoenolpyruvate [cytosol] → D-Fructose 6-phosphate [cytosol] + Pyruvate [cytosol] | several | - | k141_753_15 or (k141_1235_4 and k141_1235_5) or (k141_525_25 and k141_753_15) or (k141_860_8 and k141_860_9) or (k141_1057_10 and k141_1057_8 and k141_1057_9) or (k141_1057_10 and k141_1057_9 and k141_553_8) or (k141_1057_9 and k141_525_25 and k141_525_27) or (k141_1057_10 and k141_1057_9 and k141_525_24 and k141_553_7) | -
GLYALDt: Glyceraldehyde facilitated diffusion | D-Glyceraldehyde [extracellular space] ⇌ D-Glyceraldehyde [cytosol] | several | - | k141_1021_82 or k141_947_43 | -
GLYCt: Glycerol transport via channel | Glycerol [cytosol] ⇌ Glycerol [extracellular space] | several | - | k141_1021_82 or k141_1287_61 or k141_947_43 | -
GLYt2r: Glycine reversible transport via proton symport | Glycine [extracellular space] + H+ [extracellular space] → Glycine [cytosol] + H+ [cytosol] | several | - | k141_1009_16 or k141_281_19 | -
GUAt2r: Guanine reversible transport via proton symport | Guanine [extracellular space] + H+ [extracellular space] → Guanine [cytosol] + H+ [cytosol] | several | - | k141_170_6 or k141_713_11 | -
H2Ot: H2O transport via diffusion | H2O [extracellular space] ⇌ H2O [cytosol] | several | - | k141_1021_82 or k141_947_43 (can also be spontaneous) | -
HXANt2r: Hypoxanthine reversible transport via proton symport | H+ [extracellular space] + Hypoxanthine [extracellular space] → H+ [cytosol] + Hypoxanthine [cytosol] | several | - | k141_170_6 or k141_713_11 | -
Kt2r: Potassium reversible transport  via proton symport | H+ [extracellular space] + Potassium [extracellular space] → H+ [cytosol] + Potassium [cytosol] | several | - | k141_463_33 or (k141_158_34 and k141_211_6) or (k141_211_6 and k141_463_33) | -
LYSt5r: LYStiDF | L-Lysine [extracellular space] ⇌ L-Lysine [cytosol] | several | - | k141_35_7 | -
MALTTTRabc: Maltotetraose transport via ABC system | ATP [cytosol] + H2O [cytosol] + Maltotetraose [extracellular space] → ADP [cytosol] + H+ [cytosol] + Maltotetraose [cytosol] + Phosphate [cytosol] | several | 3.6.3 | k141_175_20 | -
MALTt2: Maltose transport in via proton symport | H+ [extracellular space] + Maltose [extracellular space] → H+ [cytosol] + Maltose [cytosol] | several | - | k141_175_128 | -
MANt2: D mannose transport in via proton symport | H+ [extracellular space] + D-Mannose [extracellular space] → H+ [cytosol] + D-Mannose [cytosol] | several | - | k141_175_128 | -
NAt3_1: Sodium proton antiporter  HNA is 11 | H+ [extracellular space] + Sodium [cytosol] → H+ [cytosol] + Sodium [extracellular space] | several | - | k141_146_45 or k141_175_66 or k141_556_60 | -
NH4t: Ammonia reversible transport | Ammonium [extracellular space] ⇌ Ammonium [cytosol] | several | - | k141_947_43 | -
NOt: NO transport (diffusion) | Nitric oxide [extracellular space] ⇌ Nitric oxide [cytosol] | several | - | - | -
OCDCEAt: Octadecenoate  n C181  transport in via uniport | Octadecenoate (n-C18:1) [extracellular space] ⇌ Octadecenoate (n-C18:1) [cytosol] | several | - | - | -
PACALDt: Phenylacetaldehyde transport  extracellular | Phenylacetaldehyde [cytosol] ⇌ Phenylacetaldehyde [extracellular space] | several | - | - | -
PHEMEt: Heme transport | Protoheme [extracellular space] ⇌ Protoheme [cytosol] | several | - | k141_556_62 | -
PROt2r: L proline reversible transport via proton symport | H+ [extracellular space] + L-Proline [extracellular space] → H+ [cytosol] + L-Proline [cytosol] | several | - | k141_281_19 | -
SPMDt3i: Spermidine transport in via proton antiport | H+ [extracellular space] + Spermidine [cytosol] → H+ [cytosol] + Spermidine [extracellular space] | several | - | k141_1245_16 | -
SUCCt2r: Succinate transport via proton symport | H+ [extracellular space] + Succinate [extracellular space] → H+ [cytosol] + Succinate [cytosol] | several | - | k141_571_35 | -
SUCRt2: Sucrose transport in via proton symport | H+ [extracellular space] + Sucrose [extracellular space] → H+ [cytosol] + Sucrose [cytosol] | several | - | k141_175_128 | -
THMDt4: Thymidine transport in via sodium symport | Sodium [extracellular space] + Thymidine [extracellular space] → Sodium [cytosol] + Thymidine [cytosol] | several | - | k141_556_32 | -
URAt: Uracil transport via facilated diffusion | Uracil [extracellular space] ⇌ Uracil [cytosol] | several | - | k141_172_12 | -
UREAt: Urea transport via facilitate diffusion | Urea [extracellular space] ⇌ Urea [cytosol] | several | - | k141_1021_82 or k141_947_43 | -
URIt2: Uridine transport in via proton symport | H+ [extracellular space] + Uridine [extracellular space] → H+ [cytosol] + Uridine [cytosol] | several | - | k141_556_32 | -
XYLt: D xylose reversible transport | D-Xylose [extracellular space] ⇌ D-Xylose [cytosol] | several | - | k141_335_7 and k141_335_8 and k141_335_9 and k141_525_25 | -
ORNt: Ornithine transport via diffusion | Ornithine [extracellular space] ⇌ Ornithine [cytosol] | several | - | k141_35_7 | -
PTRCORNt7: Putrescine/ornithine antiporter | Ornithine [cytosol] + Putrescine [extracellular space] ⇌ Ornithine [extracellular space] + Putrescine [cytosol] | several | - | k141_172_32 | -

Genes: k141_146_46, k141_146_5, k141_522_53, k141_522_54, k141_175_128, k141_281_19, k141_35_7, k141_175_102, k141_209_36, k141_463_68, k141_1021_82, k141_571_35, k141_556_32, k141_158_18, k141_1262_19, k141_175_129, k141_1021_67, k141_1021_72, k141_1021_73, k141_172_22, k141_456_1, k141_860_21, k141_1287_70, k141_753_15, k141_1235_4, k141_1235_5, k141_525_25, k141_860_8, k141_860_9, k141_1057_10, k141_1057_8, k141_1057_9, k141_553_8, k141_525_27, k141_525_24, k141_553_7, k141_947_43, k141_1287_61, k141_1009_16, k141_170_6, k141_713_11, k141_463_33, k141_158_34, k141_211_6, k141_175_20, k141_146_45, k141_175_66, k141_556_60, k141_556_62, k141_172_32, k141_1245_16, k141_172_12, k141_335_7, k141_335_8, k141_335_9